One subsystem of C_beijerinckii_13821 (DriesClose/Validation-PaRMMoSaHN), a genome-scale metabolic model of an organism or community that the file does not name: 13 reactions and 7 genes.

1. sucrose glucohydrolase, EC 3.2.1.26, 3.2.1.48
   H2O + Sucrose → D-Glucose + D-Fructose  (cytosol)
   Genes: EGBHEG_06260 or EGBHEG_12535 or EGBHEG_12955 or EGBHEG_22355

2. Maltodextrin glucosidase (maltotriose), EC 3.2.1.20
   H2O + Amylotriose → Maltose + D-Glucose  (cytosol)
   Genes: EGBHEG_22355

3. maltose glucohydrolase, EC 3.2.1.20
   H2O + Maltose → 2 D-Glucose  (cytosol)
   Genes: EGBHEG_22355

4. Maltodextrin glucosidase (dextrin), EC 3.2.1.20
   5 H2O + Dextrin → 6 D-Glucose  (cytosol)
   Genes: EGBHEG_22355

5. maltose glucohydrolase, EC 3.2.1.20
   H2O + alpha-Maltose → 2 ALPHA-D-GLUCOSE  (cytosol)
   Genes: EGBHEG_22355

6. maltose glucohydrolase, EC 3.2.1.20
   H2O + beta-Maltose → 2 ALPHA-D-GLUCOSE  (cytosol)
   Genes: EGBHEG_22355

7. sucrose glucohydrolase, EC 3.2.1.20
   H2O + Sucrose → beta-D-Glucose + D-Fructose  (cytosol)
   Genes: EGBHEG_22355

8. sucrose glucohydrolase, EC 3.2.1.20
   H2O + Sucrose → D-Fructose + ALPHA-D-GLUCOSE  (cytosol)
   Genes: EGBHEG_22355

9. maltodextrin glucosidase, EC 3.2.1.20
   3 H2O + Maltodextrin → 4 D-Glucose  (cytosol)
   Genes: EGBHEG_22355

10. alpha or beta glcosidase (acting on maltotridecaose), EC 3.2.1.1
   6 H2O + Maltotridecaose-e0 → D-Glucose + 6 Maltose  (extracellular space)
   Genes: EGBHEG_02755 or EGBHEG_12945 or EGBHEG_26480

11. alpha or beta glcosidase (acting on maltooctaose), EC 3.2.1.1
   3 H2O + Maltooctaose-e0 → 4 Maltose  (extracellular space)
   Genes: EGBHEG_02755 or EGBHEG_12945 or EGBHEG_26480

12. alpha or beta glcosidase (acting on maltohexose), EC 3.2.1.1
   2 H2O + Maltohexaose-e0 → 3 Maltose  (extracellular space)
   Genes: EGBHEG_02755 or EGBHEG_12945 or EGBHEG_26480

13. alpha or beta glcosidase (acting on maltoundecaose), EC 3.2.1.1
   5 H2O + Maltoundecaose-e0 → D-Glucose + 5 Maltose  (extracellular space)
   Genes: EGBHEG_02755 or EGBHEG_12945 or EGBHEG_26480

Subsystem: starch degradation I